A KEGG organism pathway
Organism: Methylobacterium sp. CLZ (Prokaryotes > Bacteria > Alphaproteobacteria > Methylobacterium)
The steps and any description are KEGG's general ones. This genome's genes are matched to them by orthology.
Only part of this genome's gene assignments is listed here.

Genes
* ligA (CLZ_23305): DNA ligase (NAD+) [K01972; EC 6.5.1.2]
* polA (CLZ_11105): DNA polymerase I [K02335; EC 2.7.7.7]
* CLZ_01700: ATP-dependent DNA helicase UvrD/PcrA/SRS2 [K03657; EC 5.6.2.4]
* CLZ_16870: excinuclease ABC subunit A [K03701]
* uvrA (CLZ_19185): excinuclease ABC subunit A [K03701]
* uvrB (CLZ_20015): excinuclease ABC subunit B [K03702]
* uvrC (CLZ_13170): excinuclease ABC subunit C [K03703]
* CLZ_05575: transcription-repair coupling factor (superfamily II helicase) [K03723; EC 5.6.2.4]
* mfd (CLZ_20530): transcription-repair coupling factor (superfamily II helicase) [K03723; EC 5.6.2.4]

This pathway is Nucleotide excision repair - Methylobacterium sp. CLZ.
KEGG pathway mecl03420
Class: Genetic Information Processing > Replication and repair
